Tryptophan metabolism in Pseudomonas aeruginosa PAO579
Subsystem of AGORA2 Pseudomonas aeruginosa PAO579, a genome-scale metabolic model of Pseudomonas aeruginosa PAO579, version 2.01. It holds 19 reactions and 51 genes.
Reactions are grouped by the subsystem they have in other AGORA2 strains.

1. 5-Hydroxy-L-Tryptophan Decarboxy-Lyase (5HLTDL), EC 4.1.1.28
   5-hydroxy-L-tryptophan + proton -> Carbon dioxide + Serotonin  (cytoplasm)
   Genes: A161_RS46375 or WP_003113850.1
   MetaNetX MNXR95078

2. 5-Hydroxykynurenamine Decarboxy-Lyase (5HXKYNDCL), EC 4.1.1.28
   5-hydroxykynurenine + proton -> 5-Hydroxykynurenamine + Carbon dioxide  (cytoplasm)
   Genes: WP_003113850.1 or A161_RS46375
   MetaNetX MNXR279

3. Acetyl Coenzyme A C-Acetyltransferase (ACACT1r), EC 2.3.1.9
   2 Acetyl-CoA <-> Acetoacetyl-CoA + Coenzyme A  (cytoplasm)
   Genes: WP_003113978.1 or A161_RS38565 or A161_RS42920 or A161_RS47565 or A161_RS42545 or A161_RS37175 or A161_RS45210 or A161_RS40530 or A161_RS52040 or A161_RS33565 or WP_003102247.1 or A161_RS37175 or A161_RS40530 or A161_RS52040 or WP_003113500.1 or A161_RS45210 or A161_RS45885 or WP_003098466.1 or WP_003087747.1 or A161_RS47565 or A161_RS42545 or A161_RS42920
   Rhea 21039; KEGG R00238; MetaNetX MNXR95194

4. anthranilate synthase (ANS), EC 4.1.3.27
   chorismate + L-glutamine -> anthranilate + L-glutamate + proton + Pyruvate  (cytoplasm)
   Genes: 1191475.3.1037_1.peg or 1191475.3.1038_2.peg or 1191475.3.647_1.peg or 1191475.3.682_2.peg
   MetaNetX MNXR32743

5. anthranilate phosphoribosyltransferase (ANPRT), EC 2.4.2.18
   anthranilate + 5-Phospho-alpha-D-ribose 1-diphosphate -> Diphosphate + N-(5-Phospho-D-ribosyl)anthranilate  (cytoplasm)
   Genes: 1191475.3.683_5.peg
   MetaNetX MNXR68365

6. phosphoribosylanthranilate isomerase (PRAI), EC 5.3.1.24
   N-(5-Phospho-D-ribosyl)anthranilate <-> 1-(2-Carboxyphenylamino)-1-deoxy-D-ribulose 5-phosphate  (cytoplasm)
   Genes: 1191475.3.3093_6.peg
   MetaNetX MNXR4422

7. indole-3-glycerol-phosphate synthase (IGPS), EC 4.1.1.48
   1-(2-Carboxyphenylamino)-1-deoxy-D-ribulose 5-phosphate + proton -> C-(3-Indolyl)-glycerol 3-phosphate + Carbon dioxide + Water  (cytoplasm)
   Genes: 1191475.3.684_9.peg
   MetaNetX MNXR3091

8. tryptophan synthase (indoleglycerol phosphate) (TRPS1), EC 4.2.1.20
   C-(3-Indolyl)-glycerol 3-phosphate + L-serine -> Glyceraldehyde 3-phosphate + Water + L-tryptophan  (cytoplasm)
   Genes: 1191475.3.35_10.peg or 1191475.3.36_11.peg
   MetaNetX MNXR7565

9. (1S,2R)-1-C-(indol-3-yl)glycerol 3-phosphate (TRPS3r), EC 4.2.1.20
   C-(3-Indolyl)-glycerol 3-phosphate <-> Glyceraldehyde 3-phosphate + Indole  (cytoplasm)
   Genes: (A161_RS28645 and A161_RS28650) or A161_RS54365
   MetaNetX MNXR9546

10. tryptophan synthase (indole) (TRPS2), EC 4.2.1.122, 4.2.1.20
   Indole + L-serine -> Water + L-tryptophan  (cytoplasm)
   Genes: (A161_RS28645 and A161_RS28650) or A161_RS54365

11. L-Tryptophan Decarboxy-Lyase (LTDCL), EC 4.1.1.28
   proton + L-tryptophan -> Carbon dioxide + Tryptamine  (cytoplasm)
   Genes: A161_RS46375 or WP_003113850.1
   Rhea 30342; KEGG R00685; MetaNetX MNXR101250

12. L-Tryptophan:Oxygen 2, 3-Oxidoreductase (Decyclizing) (TRPO2), EC 1.13.11.11, 1.13.11.52
   O2 + L-tryptophan -> N-formyl-L-kynurenine  (cytoplasm)
   Genes: A161_RS40665 or WP_003120044.1 or WP_003120044.1 or A161_RS40665
   KEGG R00678; MetaNetX MNXR104944

13. N-Formyl-L-Kynurenine Amidohydrolase (FKYNH), EC 3.5.1.9
   N-formyl-L-kynurenine + Water -> L-kynurenine + Formate + proton  (cytoplasm)
   Genes: A161_RS38965 or WP_003114853.1
   Rhea 13012; KEGG R01959; MetaNetX MNXR99596

14. anthranilate synthase 2 (ANS2), EC 4.1.3.27
   chorismate + Ammonium -> anthranilate + Water + proton + Pyruvate  (cytoplasm)
   Genes: ((A161_RS31525 or A161_RS33480) and (A161_RS33485 or A161_RS31695)) or A161_RS32460 or WP_003103044.1
   MetaNetX MNXR81688

15. 5-(2-Formylethyl)-4,6-dihydroxypicolinate: NADP+ Oxidoreductase (FEDHPNTOR)
   5-(beta-Formylethyl)-4,6-dihydroxypicolinate + Water + Nicotinamide adenine dinucleotide phosphate <-> 5-(beta-Carboxyethyl)-4,6-dihydroxypicolinate + 2 proton + Nicotinamide adenine dinucleotide phosphate - reduced  (cytoplasm)
   Genes: A161_RS43460 or WP_003111187.1 or A161_RS44460

16. 5-(2-Formylethyl)-4,6-dihydroxypicolinate: NAD+ Oxidoreductase (FEDHPOR)
   5-(beta-Formylethyl)-4,6-dihydroxypicolinate + Water + Nicotinamide adenine dinucleotide <-> 5-(beta-Carboxyethyl)-4,6-dihydroxypicolinate + 2 proton + Nicotinamide adenine dinucleotide - reduced  (cytoplasm)
   Genes: A161_RS43460 or A161_RS44460 or WP_003111187.1

17. 3-Hydroxy-L-Kynurenine Hydrolase (HKYNH), EC 3.7.1.3
   Water + 3-hydroxy-L-kynurenine -> 3-hydroxyanthranilate + L-alanine  (cytoplasm)
   Genes: A161_RS38960
   Rhea 25146; KEGG R02668; MetaNetX MNXR100656

18. Catalase (HMR_4227), EC 1.11.1.6
   2 3-hydroxyanthranilate + 4 O2 -> Cinnavalininate + 2 Hydrogen peroxide + 4 proton + 2 superoxide  (cytoplasm)
   Genes: WP_003094881.1 or A161_RS49130 or A161_RS51115 or A161_RS39315 or A161_RS38265 or WP_003103909.1
   KEGG R02670

19. Picolinic Acid Decarboxylase (PCLAD), EC 4.1.1.45
   cis,cis-2-amino-3-(3-oxoprop-1-enyl)but-2-enedioate + proton -> 2-aminomuconate 6-semialdehyde(1-) + Carbon dioxide  (cytoplasm)
   Genes: A161_RS39995 or WP_003100068.1
   Rhea 16560; KEGG R04323; MetaNetX MNXR102410

Genes: A161_RS46375, WP_003113850.1, WP_003113978.1, A161_RS38565, A161_RS42920, A161_RS47565, A161_RS42545, A161_RS37175, A161_RS45210, A161_RS40530, A161_RS52040, A161_RS33565, WP_003102247.1, WP_003113500.1, A161_RS45885, WP_003098466.1, WP_003087747.1, 1191475.3.683_5.peg, 1191475.3.1037_1.peg, 1191475.3.1038_2.peg, 1191475.3.647_1.peg, 1191475.3.682_2.peg, A161_RS31525, A161_RS33480, A161_RS33485, A161_RS31695, A161_RS32460, WP_003103044.1, A161_RS43460, WP_003111187.1, A161_RS44460, A161_RS38965, WP_003114853.1, A161_RS38960, WP_003094881.1, A161_RS49130, A161_RS51115, A161_RS39315, A161_RS38265, WP_003103909.1, 1191475.3.684_9.peg, A161_RS39995, WP_003100068.1, 1191475.3.3093_6.peg, A161_RS40665, WP_003120044.1, 1191475.3.35_10.peg, 1191475.3.36_11.peg, A161_RS28645, A161_RS28650, A161_RS54365